AGORA2 Staphylococcus aureus M0197: Urea cycle
Organism: Staphylococcus aureus M0197
6 reactions and 7 genes.

- Acetyl-CoA + L-glutamate => N-acetyl-L-glutamate(2-) + CoA + H+ in the cytosol. N-acetylglutamate synthase (EC 2.3.1.1), encoded by 1157015.3.889_19_1.peg or 1157015.3.889_19_1.peg.
- N(2)-acetyl-L-ornithine + H2O <=> Acetate + Ornithine in the cytosol. Acetylornithine deacetylase, reversible (EC 3.5.1.14, 3.5.1.16), encoded by 1157015.3.1610_8.peg or 1157015.3.891.peg.
- Carbamoyl phosphate + Ornithine <=> L-citrulline + H+ + phosphate in the cytosol. ornithine carbamoyltransferase (EC 2.1.3.3), encoded by 1157015.3.1846_21.peg or 1157015.3.639_21.peg.
- 2-acetamido-5-oxopentanoate + NADP+ + phosphate <=> N-acetyl-L-gamma-glutamyl phosphate(3-) + H+ + NADPH in the cytosol. N-acetyl-g-glutamyl-phosphate reductase (EC 1.2.1.38), encoded by 1157015.3.888.peg.
- L-arginine + H2O => Ornithine + Urea in the cytosol. Arginase (EC 3.5.3.1), encoded by SWY_RS05065.
- S-Adenosylmethioninamine + Putrescine => 5-Methylthioadenosine + H+ + Spermidine in the cytosol. Spermidine Synthase (EC 2.5.1.16), no gene assigned.

Genes: 1157015.3.889_19_1.peg, 1157015.3.1610_8.peg, 1157015.3.891.peg, 1157015.3.888.peg, SWY_RS05065, 1157015.3.1846_21.peg, 1157015.3.639_21.peg